SRR9220605.asm1 (Gibbons-Lab/2021_microbiome_course_data): Cell Wall/Membrane/Envelope Metabolism
Organism: an organism or community that the file does not name
3 reactions and 3 genes.
The model file names no subsystems; reactions are grouped by the subsystem or pathway that their identifiers have in BiGG, VMH, KEGG or MetaCyc, so a group may be only a fragment of its pathway.

1. Myo-inositol 1-phosphatase (MI1PP_1)
   H2O + 1D-myo-Inositol 1-phosphate -> Myo-Inositol + Phosphate  (cytosol)
   Genes: k141_330_66

2. UDP-N-acetylglucosamine diphosphorylase (UAGDP_1)
   N-Acetyl-D-glucosamine 1-phosphate + UTP + H+ -> Diphosphate + UDP-N-acetyl-D-glucosamine  (cytosol)
   Genes: k141_393_249

3. UDP-N-acetylglucosamine 1-carboxyvinyltransferase (UAGCVT_1)
   Phosphoenolpyruvate + UDP-N-acetyl-D-glucosamine -> Phosphate + UDP-N-acetyl-3-O-(1-carboxyvinyl)-D-glucosamine  (cytosol)
   Genes: k141_260_88

Genes: k141_330_66, k141_260_88, k141_393_249